SRR9220042.asm1 (Gibbons-Lab/2021_microbiome_course_data): Arginine and proline metabolism
Organism: an organism or community that the file does not name
58 reactions and 53 genes.
The model file names no subsystems; reactions are grouped by the subsystem or pathway that their identifiers have in BiGG, VMH, KEGG or MetaCyc, so a group may be only a fragment of its pathway.

- N2-Acetyl-L-ornithine + H2O => Acetate + Ornithine in the cytosol. Acetylornithine deacetylase (EC 3.5.1.14, 3.5.1.16), encoded by k141_0_62 or k141_132_81.
- Carbamoyl phosphate + Ornithine <=> L-Citrulline + H+ + Phosphate in the cytosol. Ornithine carbamoyltransferase (EC 2.1.3.3), encoded by k141_246_23.
- L-Aspartate + ATP + L-Citrulline => AMP + N(omega)-(L-Arginino)succinate + H+ + Diphosphate in the cytosol. Argininosuccinate synthase (EC 6.3.4.5), encoded by k141_0_65 or k141_43_50.
- N(omega)-(L-Arginino)succinate <=> L-Arginine + Fumarate in the cytosol. Argininosuccinate lyase (EC 4.3.2.1), encoded by k141_0_65 or k141_43_50.
- L-Arginine + H+ => Agmatine + CO2 in the cytosol. Arginine decarboxylase (EC 4.1.1.19), encoded by k141_10_32 or k141_45_83.
- Agmatine + H2O => Putrescine + Urea in the cytosol. Agmatinase (EC 3.5.3.11), encoded by k141_10_34.
- 2-Oxoglutarate + Putrescine => 4-Aminobutanal + L-Glutamate in the cytosol. Putrescine Transaminase (EC 2.6.1.29, 2.6.1.82), encoded by k141_137_6 or k141_141_5.
- 4-Aminobutanal + H2O + Nicotinamide adenine dinucleotide => 4-Aminobutanoate + 2 H+ + Nicotinamide adenine dinucleotide - reduced in the cytosol. Aminobutyraldehyde dehydrogenase (EC 1.2.1.-, 1.2.1.19, 1.2.1.3), encoded by k141_118_26 or k141_132_51 or k141_72_33.
- 4-Aminobutanoate + 2-Oxoglutarate => L-Glutamate + Succinic semialdehyde in the cytosol. 4-aminobutyrate transaminase (EC 2.6.1.19), encoded by k141_132_53 or k141_141_5 or k141_194_56.
- Acetyl-CoA + L-Glutamate => N-Acetyl-L-glutamate + Coenzyme A + H+ in the cytosol. N-acetylglutamate synthase (EC 2.3.1.1), encoded by k141_290_3 or k141_304_56.
- N-Acetyl-L-glutamate + ATP => N-Acetyl-L-glutamyl 5-phosphate + ADP in the cytosol. Acetylglutamate kinase (EC 2.7.2.8), encoded by k141_0_64.
- N-Acetyl-L-glutamate 5-semialdehyde + Nicotinamide adenine dinucleotide phosphate + Phosphate <=> N-Acetyl-L-glutamyl 5-phosphate + H+ + Nicotinamide adenine dinucleotide phosphate - reduced in the cytosol. N-acetyl-g-glutamyl-phosphate reductase (EC 1.2.1.38), encoded by k141_0_63.
- N2-Acetyl-L-ornithine + 2-Oxoglutarate <=> N-Acetyl-L-glutamate 5-semialdehyde + L-Glutamate in the cytosol. Acetylornithine transaminase (EC 2.6.1.11), encoded by k141_132_53 or k141_137_6 or k141_141_5 or k141_194_56 or k141_301_22.
- N-Acetyl-L-glutamate 5-semialdehyde + H2O => Acetate + L-Glutamate 5-semialdehyde in the cytosol. N-acetylornithine deacetylase, encoded by k141_0_62.
- L-Glutamate 5-semialdehyde => 1-Pyrroline-5-carboxylate + H2O + H+ in the cytosol. L-glutamate 5-semialdehyde dehydratase (spontaneous), spontaneous (no gene).
- 1-Pyrroline-5-carboxylate + 2 H2O + Nicotinamide adenine dinucleotide => L-Glutamate + H+ + Nicotinamide adenine dinucleotide - reduced in the cytosol. 1-pyrroline-5-carboxylate dehydrogenase (EC 1.2.1.88, 1.5.1.12), encoded by k141_234_120.
- ATP + L-Glutamate => ADP + L-Glutamate 5-phosphate in the cytosol. Glutamate 5-kinase (EC 2.7.2.11), encoded by k141_106_18 or k141_106_19.
- L-Glutamate 5-phosphate + H+ + Nicotinamide adenine dinucleotide phosphate - reduced => L-Glutamate 5-semialdehyde + Nicotinamide adenine dinucleotide phosphate + Phosphate in the cytosol. Glutamate-5-semialdehyde dehydrogenase (EC 1.2.1.41), encoded by k141_106_18.
- 2-Oxoglutarate + Ornithine <=> L-Glutamate 5-semialdehyde + L-Glutamate in the cytosol. Ornithine transaminase (EC 2.6.1.13), encoded by k141_137_6 or k141_194_56 or k141_301_22.
- 2-keto-4-methylthiobutyrate + L-Glutamate => 2-Oxoglutarate + L-Methionine in the cytosol. 2-keto-4-methylthiobutyrate transamination (EC 2.6.1.5, 2.6.1.57), encoded by k141_62_19.
- 2-Oxoglutarate + L erythro 4 Hydroxyglutamate => 4 Hydroxy 2 oxoglutarate + L-Glutamate in the cytosol. L erythro 4 Hydroxyglutamate2 oxoglutarate aminotransferase (EC 2.6.1.23), encoded by k141_133_27 or k141_17_20 or k141_61_14 or k141_62_19 or k141_72_28 or k141_78_75.
- 2-Oxoglutarate + N2-Succinyl-L-ornithine => L-Glutamate + N2-Succinyl-L-glutamate 5-semialdehyde in the cytosol. Succinylornithine transaminase (EC 2.6.1.81), encoded by k141_194_56 or k141_301_22.
- H2O + Nicotinamide adenine dinucleotide + N2-Succinyl-L-glutamate 5-semialdehyde => 2 H+ + Nicotinamide adenine dinucleotide - reduced + N2-Succinyl-L-glutamate in the cytosol. Succinylglutamic semialdehyde dehydrogenase (EC 1.2.1.71), encoded by k141_194_54.
- H2O + N2-Succinyl-L-glutamate => L-Glutamate + Succinate in the cytosol. Succinylglutamate desuccinylase (EC 3.5.1.96), encoded by k141_194_52.
- L-Glutamate 5-phosphate + H+ + Nicotinamide adenine dinucleotide - reduced => L-Glutamate 5-semialdehyde + Nicotinamide adenine dinucleotide + Phosphate in the cytosol. Glutamate 5 semialdehyde dehydrogenase (EC 1.2.1.41), encoded by k141_106_18.
- 1-Pyrroline-5-carboxylate + 2 H+ + Nicotinamide adenine dinucleotide phosphate - reduced => Nicotinamide adenine dinucleotide phosphate + L-Proline in the cytosol. Pyrroline-5-carboxylate reductase (EC 1.5.1.2), encoded by k141_168_38.
- Flavin adenine dinucleotide oxidized + L-Proline => 1-Pyrroline-5-carboxylate + Flavin adenine dinucleotide reduced + H+ in the cytosol. Proline dehydrogenase (EC 1.5.-.-, 1.5.99.8), encoded by k141_234_120.
- 1-Pyrroline-5-carboxylate + 2 H+ + Nicotinamide adenine dinucleotide - reduced => Nicotinamide adenine dinucleotide + L-Proline in the cytosol. Pyrroline-5-carboxylate reductase(nadh) (EC 1.5.1.2, 1.5.99.8), encoded by k141_168_38.
- L-Proline + Ubiquinone-8 => 1-Pyrroline-5-carboxylate + H+ + Ubiquinol-8 in the cytosol. Proline dehydrogenase (q8), encoded by k141_234_120.
- L-Proline <=> D-Proline + H+ in the cytosol. PROR, no gene assigned.
- H2O + Nicotinamide adenine dinucleotide + Succinic semialdehyde => 2 H+ + Nicotinamide adenine dinucleotide - reduced + Succinate in the cytosol. Succinate-semialdehyde dehydrogenase (NAD) (EC 1.2.1.16, 1.2.1.24), encoded by k141_141_4 or k141_267_27 or k141_295_17 or k141_317_13.
- H2O + Nicotinamide adenine dinucleotide phosphate + Succinic semialdehyde => 2 H+ + Nicotinamide adenine dinucleotide phosphate - reduced + Succinate in the cytosol. Succinate-semialdehyde dehydrogenase (NADP) (EC 1.2.1.16, 1.2.1.79), encoded by k141_138_12 or k141_141_4 or k141_295_17 or k141_317_13.
- S-Adenosylmethioninamine + Putrescine => 5-Methylthioadenosine + H+ + Spermidine in the cytosol. Spermidine synthase (EC 2.5.1.16), encoded by k141_293_16.
- 5-Methylthioadenosine + H2O => 5-Methylthio-D-ribose + Adenine in the cytosol. Methylthioadenosine nucleosidase (EC 3.2.2.16, 3.2.2.9), encoded by k141_31_26.
- 5-Methylthio-D-ribose + ATP => 5-Methylthio-5-deoxy-D-ribose 1-phosphate + ADP + H+ in the cytosol. 5-methylthioribose kinase (EC 2.7.1.100), no gene assigned.
- 5-Methylthio-5-deoxy-D-ribose 1-phosphate <=> 5-Methylthio-5-deoxy-D-ribulose 1-phosphate in the cytosol. 5-methylthioribose-1-phosphate isomerase (EC 5.3.1.23), no gene assigned.
- 5-Methylthio-5-deoxy-D-ribulose 1-phosphate => 2,3-diketo-5-methylthio-1-phosphopentane + H2O in the cytosol. 5-Methylthio-5-deoxy-D-ribulose 1-phosphate dehydratase (EC 4.2.1.109), no gene assigned.
- ATP + Reduced glutathione + Spermidine => ADP + Glutathionylspermidine + H+ + Phosphate in the cytosol. Glutathionylspermidine synthetase (EC 6.3.1.8, 6.3.1.9), encoded by k141_121_3.
- Glutathionylspermidine + H2O => Reduced glutathione + Spermidine in the cytosol. Glutathionylspermidine amidase (EC 3.5.1.-, 3.5.1.78), encoded by k141_121_3.
- L-Arginine <=> D-Arginine in the cytosol. Arginine racemase, encoded by k141_62_20.
- L-Arginine + Succinyl-CoA => Coenzyme A + H+ + N2-Succinyl-L-arginine in the cytosol. Arginine succinyltransferase (EC 2.3.1.109), encoded by k141_194_55.
- 2 H2O + 2 H+ + N2-Succinyl-L-arginine => CO2 + 2 Ammonium + N2-Succinyl-L-ornithine in the cytosol. Succinylarginine dihydrolase (EC 3.5.3.23), encoded by k141_194_53.
- L-Citrulline + H+ + Phosphate => Carbamoyl phosphate + Ornithine in the cytosol. Ornithine carbamoyltransferase  catabolic, encoded by k141_246_23.
- H+ + Ornithine => CO2 + Putrescine in the cytosol. Ornithine Decarboxylase (EC 4.1.1.17), encoded by k141_10_5 or k141_288_44.
- S-Adenosyl-L-methionine + H+ => S-Adenosylmethioninamine + CO2 in the cytosol. Adenosylmethionine decarboxylase (EC 4.1.1.50), encoded by k141_293_17.
- H2O + L-Prolinylglycine => Glycine + L-Proline in the cytosol. Aminopeptidase (pro-gly), encoded by k141_106_24 or k141_17_24 or k141_246_17 or k141_40_2.
- L-Arginine + H+ => Agmatine + CO2 in the periplasm. Arginine decarboxylase (EC 4.1.1.19), encoded by k141_10_32.
- 2 ATP + L-Glutamine + H2O + Bicarbonate => 2 ADP + Carbamoyl phosphate + L-Glutamate + 2 H+ + Phosphate in the cytosol. Carbamoyl-phosphate synthase (glutamine-hydrolysing) (EC 6.3.5.5), encoded by k141_189_26 or k141_189_27 or k141_273_6 or (k141_189_26 and k141_189_27).
- 2-Oxoarginine + H+ => CO2 + 4-Guanidinobutanal in the cytosol. Oxoarginine decarboxylase (EC 4.1.1.75), no gene assigned.
- 4-Guanidinobutanal + H2O + Nicotinamide adenine dinucleotide => 4 Guanidinobutanoate + 2 H+ + Nicotinamide adenine dinucleotide - reduced in the cytosol. 4 Guanidinobutanoate (EC 1.2.1.54), encoded by k141_132_51.
- 4 Guanidinobutanoate + H2O => 4-Aminobutanoate + Urea in the cytosol. 4-Guanidinobutanoate amidinohydrolase (EC 3.5.3.7), encoded by k141_10_34.
- L 1 Pyrroline 3 hydroxy 5 carboxylate + 2 H+ + Nicotinamide adenine dinucleotide - reduced => Trans 4 Hydroxy L proline + Nicotinamide adenine dinucleotide in the cytosol. L hydroxyproline reductase  NAD (EC 1.5.1.12, 1.5.1.2), encoded by k141_168_38.
- L 1 Pyrroline 3 hydroxy 5 carboxylate + 2 H+ + Nicotinamide adenine dinucleotide phosphate - reduced <=> Trans 4 Hydroxy L proline + Nicotinamide adenine dinucleotide phosphate in the cytosol. L hydroxyproline reductase  NADP (EC 1.5.1.12, 1.5.1.2), encoded by k141_168_38.
- Trans 4 Hydroxy L proline + Nicotinamide adenine dinucleotide <=> L 1 Pyrroline 3 hydroxy 5 carboxylate + 2 H+ + Nicotinamide adenine dinucleotide - reduced in the cytosol. Trans-4-Hydroxy-L-proline:NAD+ 5-oxidoreductase Arginine and proline metabolism EC:1.5.1.2 (EC 1.5.1.12), encoded by k141_234_120.
- L 1 Pyrroline 3 hydroxy 5 carboxylate + 2 H2O + Nicotinamide adenine dinucleotide => L erythro 4 Hydroxyglutamate + H+ + Nicotinamide adenine dinucleotide - reduced in the cytosol. L-1-pyrroline-3-hydroxy-5-carboxylate dehydrogenase (EC 1.2.1.88, 1.5.1.12), encoded by k141_234_120.
- L 1 Pyrroline 3 hydroxy 5 carboxylate + Nicotinamide adenine dinucleotide - reduced + 2 H+ => Trans 4 Hydroxy L proline + Nicotinamide adenine dinucleotide in the cytosol. PY5CCR, encoded by k141_168_38.
- L 1 Pyrroline 3 hydroxy 5 carboxylate + Nicotinamide adenine dinucleotide phosphate - reduced + 2 H+ => Trans 4 Hydroxy L proline + Nicotinamide adenine dinucleotide phosphate in the cytosol. PY5CCR2, encoded by k141_168_38.
- L 1 Pyrroline 3 hydroxy 5 carboxylate + 2 H2O + Nicotinamide adenine dinucleotide phosphate => L erythro 4 Hydroxyglutamate + H+ + Nicotinamide adenine dinucleotide phosphate - reduced in the cytosol. PY5CDHE, encoded by k141_234_120.